Phenylalanine, tyrosine and tryptophan biosynthesis in Lacticaseibacillus rhamnosus
Subsystem of Lactobacillus rhamnosus strain 784_LRHA (Tjmoutinho/Lactobacillus), a genome-scale metabolic model of Lacticaseibacillus rhamnosus. It holds 6 reactions and 7 genes.
The model file names no subsystems; reactions are grouped by the subsystem or pathway that their identifiers have in BiGG, VMH, KEGG or MetaCyc, so a group may be only a fragment of its pathway.

1. L-arogenate:2-oxoglutarate aminotransferase (rxn01270_c), EC 2.6.1.57, 2.6.1.78
   Oxaloacetate + Pretyrosine <-> L-Aspartate + Prephenate  (cytosol)
   Genes: 47715__SBML_DOTpSBML_DOT__peg_._1794 or 47715__SBML_DOTpSBML_DOT__peg_._2361

2. N-(5-Phospho-D-ribosyl)anthranilate:pyrophosphate phosphoribosyl-transferase (rxn00791_c), EC 2.4.2.18
   Anthranilate + PRPP -> PPi + H+ + N-5-phosphoribosyl-anthranilate  (cytosol)
   Genes: 47715__SBML_DOTpSBML_DOT__peg_._1174

3. N-(5-Phospho-beta-D-ribosyl)anthranilate ketol-isomerase (rxn02508_c), EC 5.3.1.24
   N-5-phosphoribosyl-anthranilate <-> 1-(2-carboxyphenylamino)-1-deoxyribulose 5-phosphate  (cytosol)
   Genes: 47715__SBML_DOTpSBML_DOT__peg_._1176

4. 1-(2-Carboxyphenylamino)-1-deoxy-D-ribulose-5-phosphate carboxy-lyase(cyclizing) (rxn02507_c), EC 4.1.1.48
   H+ + 1-(2-carboxyphenylamino)-1-deoxyribulose 5-phosphate -> H2O + CO2 + Indoleglycerol phosphate  (cytosol)
   Genes: 47715__SBML_DOTpSBML_DOT__peg_._1175

5. (1S,2R)-1-C-(indol-3-yl)glycerol 3-phosphate D-glyceraldehyde-3-phosphate-lyase (rxn01682_c), EC 4.1.2.8, 4.2.1.20
   Indoleglycerol phosphate <-> Glyceraldehyde3-phosphate + indol  (cytosol)
   Genes: 47715__SBML_DOTpSBML_DOT__peg_._1177 and 47715__SBML_DOTpSBML_DOT__peg_._1178

6. L-serine hydro-lyase (adding indole; L-tryptophan-forming) (rxn00474_c), EC 4.2.1.122, 4.2.1.20
   L-Serine + indol -> H2O + L-Tryptophan  (cytosol)
   Genes: 47715__SBML_DOTpSBML_DOT__peg_._1177 and 47715__SBML_DOTpSBML_DOT__peg_._1178